One subsystem of Path2Models BMID000000141211, a genome-scale metabolic model of Staphylococcus lugdunensis (strain HKU09-01): 6 reactions and 3 genes.
The model assigns no subsystems; reactions are grouped by the KEGG pathway of their KEGG reaction, so a group may be only a fragment of its pathway. Arrows are two-way because the pipeline did not curate directions.

reaction | equation | compartment | EC | gene rule | PMID
salicylate,NADPH:oxygen oxidoreductase (5-hydroxylating) | H2O + NADP(+) + 2,5-dihydroxybenzoate <=> H(+) + salicylate + dioxygen + NADPH | intracellular | 1.14.13.- | SLGD_00348 | -
R06916 | H2O + (1-naphthyl)methanol + NAD(+) <=> H(+) + NADH(2-) + dioxygen + 1-methylnaphthalene | intracellular | 1.14.13.- | SLGD_00348 | -
1-hydroxymethylnaphthalene:NAD+ oxidoreductase | H(+) + NADH(2-) + 1-naphthaldehyde <=> (1-naphthyl)methanol + NAD(+) | intracellular | 1.1.1.1 | SLGD_00455 or SLGD_02225 | -
R06926 | H2O + (2-naphthyl)methanol + NAD(+) <=> H(+) + NADH(2-) + dioxygen + 2-methylnaphthalene | intracellular | 1.14.13.- | SLGD_00348 | -
(2-naphthyl)methanol:NAD+ oxidoreductase | H(+) + NADH(2-) + 2-naphthaldehyde <=> (2-naphthyl)methanol + NAD(+) | intracellular | 1.1.1.1, 1.1.1.90 | SLGD_00455 or SLGD_02225 | -
R07709 | H2O + NAD(+) + 2,5-dihydroxybenzoate <=> H(+) + NADH(2-) + salicylate + dioxygen | intracellular | 1.14.13.- | SLGD_00348 | -

Genes: SLGD_00348, SLGD_00455, SLGD_02225

Subsystem: Naphthalene degradation